Pathway: Novobiocin biosynthesis - Brucella suis ATCC 23445
KEGG pathway bmt00401
Organism: Brucella suis ATCC 23445 (Prokaryotes > Bacteria > Alphaproteobacteria > Brucella)
Projected from a reference pathway through KEGG orthologs, so not all of it need apply to this organism.
Class: Metabolism > Biosynthesis of other secondary metabolites

Reactions:
  L-Tyrosine <=> 3-(4-Hydroxyphenyl)pyruvate. L-Tyrosine + 2-Oxoglutarate <=> 3-(4-Hydroxyphenyl)pyruvate + L-Glutamate (R00734, EC 2.6.1.1, 2.6.1.9). Catalysed by aspartate aminotransferase: aspC (BSUIS_A1552); histidinol-phosphate aminotransferase: hisC (BSUIS_A1827), hisC (BSUIS_A0663).
  Prephenate => 3-(4-Hydroxyphenyl)pyruvate. Prephenate + NAD+ <=> 3-(4-Hydroxyphenyl)pyruvate + CO2 + NADH + H+ (R01728, EC 1.3.1.12). Catalysed by cyclohexadieny/prephenate dehydrogenase: BSUIS_A1828.
